A KEGG organism pathway
Organism: Streptomyces sp. RLB1-33 (Prokaryotes > Bacteria > Actinomycetota > Streptomyces)
The steps and any description are KEGG's general ones. This genome's genes are matched to them by orthology.

Reactions
  1,2-Diacyl-sn-glycerol => Phosphatidate. ATP + 1,2-Diacyl-sn-glycerol <=> ADP + Phosphatidate (R02240, EC 2.7.1.107). Catalysed by diacylglycerol kinase (ATP): HEP84_13410.
  sn-Glycerol 3-phosphate <=> Glycerone phosphate. sn-Glycerol 3-phosphate + NAD+ <=> Glycerone phosphate + NADH + H+ (R00842, EC 1.1.1.94). Catalysed by glycerol-3-phosphate dehydrogenase (NAD(P)+): HEP84_35450.
  1-Acyl-sn-glycerol 3-phosphate => Phosphatidate. Phosphatidate + CoA <=> 1-Acyl-sn-glycerol 3-phosphate + Acyl-CoA (R02241, EC 2.3.1.51). Catalysed by 1-acyl-sn-glycerol-3-phosphate acyltransferase: HEP84_10695, HEP84_12860, HEP84_14300, HEP84_16585.
  sn-Glycerol 3-phosphate <=> Glycerone phosphate. sn-Glycerol 3-phosphate + NADP+ <=> Glycerone phosphate + NADPH + H+ (R00844, EC 1.1.1.94). Catalysed by glycerol-3-phosphate dehydrogenase (NAD(P)+): HEP84_35450.
  sn-Glycerol 3-phosphate <=> Glycerone phosphate. sn-Glycerol 3-phosphate + FAD <=> Glycerone phosphate + FADH2 (R00848, EC 1.1.5.3). Catalysed by glycerol-3-phosphate dehydrogenase: HEP84_13570, HEP84_30975.

Other genes on the map
  HEP84_07315: phosphocholine-specific phospholipase

The pathway described above: Glycerophospholipid metabolism - Streptomyces sp. RLB1-33
KEGG pathway strl00564
Class: Metabolism > Lipid metabolism

Modules complete in this genome
  Phosphatidylcholine (PC) biosynthesis, PE => PC (M00091)
  Phosphatidylethanolamine (PE) biosynthesis, PA => PS => PE (M00093)
